GCA_000012845.1 (dienerlab/2026_strain_course): chorismate biosynthesis from 3-dehydroquinate
Organism: an organism or community that the file does not name
3 reactions and 3 genes.

1. ATP:shikimate 3-phosphotransferase (rxn01739_c0), EC 2.7.1.71
   ATP + Shikimate => H+ + ADP + 3-phosphoshikimate  (cytosol)
   Genes: CP000140_1_2829

2. Phosphoenolpyruvate:3-phosphoshikimate 5-O-(1-carboxyvinyl)-transferase (rxn02476_c0), EC 2.5.1.19
   Phosphoenolpyruvate + 3-phosphoshikimate <=> Phosphate + 5-O--1-Carboxyvinyl-3-phosphoshikimate  (cytosol)
   Genes: CP000140_1_3169

3. 5-O-(1-Carboxyvinyl)-3-phosphoshikimate phosphate-lyase (chorismate-forming) (rxn01255_c0), EC 4.2.3.5
   5-O--1-Carboxyvinyl-3-phosphoshikimate => Phosphate + Chorismate  (cytosol)
   Genes: CP000140_1_2113